# Cardiolipin Biosynthesis CL(15:0/a-17:0/a-21:0/22:0) (PW306388)

Organism: Mus musculus
Category: Metabolic
Propagated by homology from PW224417

## Reactions among these elements
1. Dihydroxyacetone phosphate + NADH => Glycerol 3-phosphate + NAD; catalyst: Glycerol-3-phosphate dehydrogenase [NAD(+)], cytoplasmic (Gpd1)
2. CDP-DG(15:0/15:0) + Glycerol 3-phosphate => PGP(15:0/15:0) + Cytidine monophosphate; catalyst: CDP-diacylglycerol--glycerol-3-phosphate 3-phosphatidyltransferase, mitochondrial

## Proteins
Glycerol-3-phosphate dehydrogenase [NAD(+)], cytoplasmic (Gpd1, P13707); Glycerol-3-phosphate dehydrogenase [NAD(+)], cytoplasmic (Gpd1, Q5DTS5); 1-Acyl-sn-glycerol-3-phosphate acyltransferase epsilon (Agpat5, Q9D1E8); 1-acyl-sn-glycerol-3-phosphate acyltransferase epsilon (Agpat5, Q8CGN6); Phosphatidate cytidylyltransferase 2 (Cds2, Q99L43); Phosphatidate cytidylyltransferase 2 (Cds2, Q6NSU1); CDP-diacylglycerol--glycerol-3-phosphate 3-phosphatidyltransferase, mitochondrial (Pgs1, Q8BHF7); CDP-diacylglycerol--glycerol-3-phosphate 3-phosphatidyltransferase, mitochondrial (Pgs1, Q8R4R7); Phosphatidylglycerophosphatase and protein-tyrosine phosphatase 1 (Ptpmt1, Q66GT5); Phosphatidylglycerophosphatase and protein-tyrosine phosphatase 1 (Ptpmt1, Q9D622); Glycerol-3-phosphate acyltransferase; Cardiolipin synthase

## Genes in the diagram
Gpam, Crls1

## Metabolites
CDP-DG(15:0/15:0); Coenzyme A; Cytidine monophosphate; Cytidine triphosphate; Dihydroxyacetone phosphate; Glycerol 3-phosphate; Hydrogen Ion; LysoPA(15:0/0:0); NAD; NADH; Oleoyl-CoA; PA(15:0/15:0); PG(16:0/16:0); PGP(15:0/15:0); Phosphate; Pyrophosphate; Tetradecanoyl-CoA ; Water

## Description
Cardiolipin (CL) is an important component of the inner mitochondrial membrane where it constitutes about 20% of the total lipid composition. It is essential for the optimal function of numerous enzymes that are involved in mitochondrial energy metabolism (Wikipedia). Cardiolipin biosynthesis occurs mainly in the mitochondria, but there also exists an alternative synthesis route for CDP-diacylglycerol that takes place in the endoplasmic reticulum. This second route may supplement this pathway. All membrane-localized enzymes are coloured dark green in the image. First, dihydroxyacetone phosphate (or glycerone phosphate) from glycolysis is used by the cytosolic enzyme glycerol-3-phosphate dehydrogenase [NAD(+)] to synthesize sn-glycerol 3-phosphate. Second, the mitochondrial outer membrane enzyme glycerol-3-phosphate acyltransferase esterifies an acyl-group to the sn-1 position of sn-glycerol 3-phosphate to form 1-acyl-sn-glycerol 3-phosphate (lysophosphatidic acid or LPA). Third, the enzyme 1-acyl-sn-glycerol-3-phosphate acyltransferase converts LPA into phosphatidic acid (PA or 1,2-diacyl-sn-glycerol 3-phosphate) by esterifying an acyl-group to the sn-2 position of the glycerol backbone. PA is then transferred to the inner mitochondrial membrane to continue cardiolipin synthesis. Fourth, magnesium-dependent phosphatidate cytidylyltransferase catalyzes the conversion of PA into CDP-diacylglycerol. Fifth, CDP-diacylglycerol--glycerol-3-phosphate 3-phosphatidyltransferase synthesizes phosphatidylglycerophosphate (PGP). Sixth, phosphatidylglycerophosphatase and protein-tyrosine phosphatase dephosphorylates PGP to form phosphatidylglycerol (PG). Last, cardiolipin synthase catalyzes the synthesis of cardiolipin by transferring a phosphatidyl group from a second CDP-diacylglycerol to PG. It requires a divalent metal cation cofactor.